thiazole component of thiamine diphosphate biosynthesis I in an organism or community that the file does not name
Subsystem of GCA_000010425.1 (dienerlab/2026_strain_course), a genome-scale metabolic model of an organism or community that the file does not name. It holds 4 reactions and 3 genes.

reaction | equation | compartment | EC | gene rule | PMID
1-Deoxy-D-xylulose-5-phosphate pyruvate-lyase (carboxylating) | H+ + Pyruvate + Glyceraldehyde3-phosphate => CO2 + 1-deoxy-D-xylulose5-phosphate | cytosol | 2.2.1.7 | AP009256_1_532 | -
thiazole synthase | 1-deoxy-D-xylulose5-phosphate + C-terminal Gly-NH-CH(2)-C(O)SH residue + Iminoglycine => 2 H2O + (2R,5Z)-4-methyl-5-[2-(phosphonatooxy)ethylidene]-2,5-dihydro-1,3-thiazole-2-carboxylate + C-terminal Gly-Gly residue | cytosol | 2.8.1.10 | AP009256_1_93 | -
RXN-9787 | L-Cysteine + a [ThiI sulfur-carrier protein]-L-cysteine => L-Alanine + a ThiI persulfide | cytosol | 2.8.1.7 | AP009256_1_736 | -
RXN-9788 | 2 Reducedferredoxin + a ThiI persulfide + Adenylated-ThiS-Proteins => AMP + 2 Oxidizedferredoxin + a [ThiI sulfur-carrier protein]-L-cysteine + C-terminal Gly-NH-CH(2)-C(O)SH residue | cytosol | 2.8.1.7 | AP009256_1_736 | -